Path2Models BMID000000141307: Glycerophospholipid metabolism
Organism: Isoptericola variabilis (strain 225)
13 reactions and 19 genes.
The model assigns no subsystems; reactions are grouped by the KEGG pathway of their KEGG reaction, so a group may be only a fragment of its pathway. Arrows are two-way because the pipeline did not curate directions.

- H2O + sn-glycero-3-phosphoethanolamine zwitterion <-> H(+) + ethanolamine + sn-glycerol 3-phosphate(2-) in the intracellular. sn-Glycero-3-phosphoethanolamine glycerophosphohydrolase (EC 3.1.4.2, 3.1.4.46), encoded by Isova_0252 or Isova_0358 or Isova_0995 or Isova_1412 or Isova_1621.
- H(+) + NADH(2-) + glycerone phosphate <-> sn-glycerol 3-phosphate(2-) + NAD(+) in the intracellular. sn-Glycerol-3-phosphate:NAD+ 2-oxidoreductase (EC 1.1.1.261, 1.1.1.8, 1.1.1.94), encoded by Isova_2104 or MetaCyc_GI39_2142_MONOMER.
- H(+) + NADPH + glycerone phosphate <-> NADP(+) + sn-glycerol 3-phosphate(2-) in the intracellular. sn-Glycerol-3-phosphate:NADP+ 2-oxidoreductase (EC 1.1.1.261, 1.1.1.94), encoded by Isova_2104 or MetaCyc_GI39_2142_MONOMER.
- H(+) + sn-glycerol 3-phosphate(2-) + FAD <-> H(+) + FADH2 + glycerone phosphate in the intracellular. sn-Glycerol-3-phosphate:(acceptor) 2-oxidoreductase (EC 1.1.5.3, 1.1.99.5), encoded by Isova_0535.
- H2O + L-alpha-glycerophosphocholine <-> H(+) + sn-glycerol 3-phosphate(2-) + choline in the intracellular. sn-Glycero-3-phosphocholine glycerophosphohydrolase (EC 3.1.4.2, 3.1.4.46), encoded by Isova_0252 or Isova_0358 or Isova_0995 or Isova_1412 or Isova_1621.
- H(+) + CMP + 3-(3-sn-phosphatidyl)-sn-glycerol 1-phosphate <-> a CDP-diacylglycerol + sn-glycerol 3-phosphate(2-) in the intracellular. CDP-diacylglycerol:sn-glycerol-3-phosphate 3-phosphatidyltransferase (EC 2.7.8.5), encoded by Isova_1239 or Isova_1585 or Isova_1663 or MetaCyc_GI39_1260_MONOMER.
- H(+) + diphosphate(3-) + a CDP-diacylglycerol <-> H(+) + a 1,2-diacylglycerol-3-phosphate + CTP(3-) in the intracellular. CTP:phosphatidate cytidyltransferase (EC 2.7.7.41), encoded by Isova_1203 or MetaCyc_GI39_1224_MONOMER.
- a 1,2-diacylglycerol-3-phosphate + CoA <-> 1-acyl-sn-glycerol 3-phosphate + acyl-CoA in the intracellular. acyl-CoA:1-acyl-sn-glycerol-3-phosphate 2-O-acyltransferase (EC 2.3.1.51), encoded by Isova_0070 or Isova_1815.
- CoA + 1-acyl-sn-glycerol 3-phosphate <-> acyl-CoA + sn-glycerol 3-phosphate(2-) in the intracellular. acyl-CoA:sn-glycerol-3-phosphate 1-O-acyltransferase (EC 2.3.1.15), no gene assigned.
- H(+) + CMP + a cardiolipin <-> a CDP-diacylglycerol + sn-glycerol 3-phosphate(2-) in the intracellular. CDP-diacylglycerol:phosphatidylglycerol 3-phosphatidyltransferase (EC 2.7.8.-, 2.7.8.5), encoded by Isova_1576.
- alditol + a cardiolipin <-> 2 sn-glycerol 3-phosphate(2-) in the intracellular. R07390 (EC 2.7.8.-), encoded by Isova_1576.
- H2O + 3-(3-sn-phosphatidyl)-sn-glycerol 1-phosphate <-> sn-glycerol 3-phosphate(2-) + phosphate in the intracellular. Phosphatidylglycerophosphate phosphohydrolase (EC 3.1.3.27), no gene assigned.
- H(+) + a 1,2-diacylglycerol-3-phosphate + ADP <-> ATP + 1,2-diacyl-sn-glycerol in the intracellular. ATP:1,2-diacylglycerol 3-phosphotransferase (EC 2.7.1.107), encoded by MetaCyc_GI39_1574_MONOMER or MetaCyc_GI39_2907_MONOMER.

Genes: Isova_0070, Isova_1815, Isova_0252, Isova_0358, Isova_0995, Isova_1412, Isova_1621, Isova_2104, MetaCyc_GI39_2142_MONOMER, Isova_0535, Isova_1203, MetaCyc_GI39_1224_MONOMER, Isova_1239, Isova_1585, Isova_1663, MetaCyc_GI39_1260_MONOMER, Isova_1576, MetaCyc_GI39_1574_MONOMER, MetaCyc_GI39_2907_MONOMER